One subsystem of Gut microbiome atlas model msp_0391, a genome-scale metabolic model of Oscillibacter sp. CAG:155 (metagenomic species pangenome msp_0391): 3 reactions.
The model file names no subsystems; reactions are grouped by the subsystem or pathway that their identifiers have in BiGG, VMH, KEGG or MetaCyc, so a group may be only a fragment of its pathway.

reaction | equation | compartment | EC | gene rule | PMID
D-Fructose-6-phosphate D-erythrose-4-phosphate-lyase | Phosphate + H+ + D-fructose-6-phosphate => H2O + Acetylphosphate + D-Erythrose4-phosphate | cytosol | 4.1.2.9, 4.1.2.22 | - | -
D-Fructose 6-phosphate:D-glyceraldehyde-3-phosphate glycolaldehyde | D-fructose-6-phosphate + Glyceraldehyde3-phosphate <=> D-Xylulose5-phosphate + D-Erythrose4-phosphate | cytosol | 2.2.1.1 | - | -
Sedoheptulose 1,7-bisphosphate D-glyceraldehyde-3-phosphate-lyase | Sedoheptulose 1,7-bisphosphate <=> Glycerone-phosphate + D-Erythrose4-phosphate | cytosol | 4.1.2.13 | - | -

Subsystem: Carbon fixation in photosynthetic organisms